# Bacterial secretion system - Bradyrhizobium brasilense 5G1B
KEGG pathway baut03070
Organism: Bradyrhizobium brasilense 5G1B (Prokaryotes > Bacteria > Alphaproteobacteria > Bradyrhizobium)
The steps and any description are KEGG's general ones. This genome's genes are matched to them by orthology.
Class: Environmental Information Processing > Membrane transport

Gram-negative bacteria secrete a wide range of proteins whose functions include biogenesis of organelles, such as pilli and flagella, nutrient acquisition, virulence, and efflux of drugs and other toxins. Six distinct secretion systems have been shown to mediate protein export through the inner and outer membranes of Gram-negative bacteria. These pathways are highly conserved throughout the Gram-negative bacterial species. In Gram-positive bacteria, secreted proteins are commonly translocated across the single membrane by the Sec pathway or the two-arginine (Tat) pathway.

Genes:
* QA635_21780: TolC family outer membrane protein [K12340]
* QA635_28260: TolC family outer membrane protein [K12340]
* QA635_02815: HlyD family type I secretion periplasmic adaptor subunit [K11003]
* QA635_06185: HlyD family type I secretion periplasmic adaptor subunit [K11003]
* QA635_27790: HlyD family type I secretion periplasmic adaptor subunit [K11003]
* QA635_02820: type I secretion system permease/ATPase [K11004]
* QA635_06180: type I secretion system permease/ATPase [K11004]
* QA635_27795: peptidase domain-containing ABC transporter [K11004]
* sctJ (QA635_34405): type III secretion inner membrane ring lipoprotein SctJ [K03222]
* sctR (QA635_34375): type III secretion system export apparatus subunit SctR [K03226]
* QA635_34370: flagellar biosynthetic protein FliQ [K03227]
* sctT (QA635_34365): type III secretion system export apparatus subunit SctT [K03228]
* QA635_34360: EscU/YscU/HrcU family type III secretion system export apparatus switch protein [K03229]
* sctV (QA635_34480): type III secretion system export apparatus subunit SctV [K03230]
* sctN (QA635_34390): type III secretion system ATPase SctN [K03224; EC 7.4.2.8]
* sctQ (QA635_34380): type III secretion system cytoplasmic ring protein SctQ [K03225]
* sctL (QA635_34395): type III secretion system stator protein SctL [K03223]
* gspD (QA635_05530): type II secretion system secretin GspD [K02453]
* QA635_05540: type II secretion system F family protein [K02455]
* gspG (QA635_05545): type II secretion system major pseudopilin GspG [K02456]
* QA635_05550: type II secretion system protein [K02457]
* QA635_05555: prepilin-type N-terminal cleavage/methylation domain-containing protein [K02458]
* QA635_05560: type II secretion system protein [K02459]
* QA635_05565: type II secretion system protein GspK [K02460]
* QA635_05570: PilN domain-containing protein [K02461]
* gspM (QA635_05575): type II secretion system protein GspM [K02462]
* QA635_05535: GspE/PulE family protein [K02454; EC 7.4.2.8]
* secD (QA635_22890): protein translocase subunit SecD [K03072]
* secF (QA635_22885): protein translocase subunit SecF [K03074]
* secE (QA635_18695): preprotein translocase subunit SecE [K03073]
* secG (QA635_21365): preprotein translocase subunit SecG [K03075]
* secY (QA635_18895): preprotein translocase subunit SecY [K03076]
* yajC (QA635_22895): preprotein translocase subunit YajC [K03210]
* yidC (QA635_03645): membrane protein insertase YidC [K03217]
* secA (QA635_40705): preprotein translocase subunit SecA [K03070; EC 7.4.2.8]
* ftsY (QA635_02060): signal recognition particle-docking protein FtsY [K03110]
* secB (QA635_01050): protein-export chaperone SecB [K03071]
* ffh (QA635_02020): signal recognition particle protein [K03106; EC 3.6.5.4]
* QA635_22945: twin-arginine translocase TatA/TatE family subunit [K03116]
* tatB (QA635_22940): Sec-independent protein translocase protein TatB [K03117]
* tatC (QA635_22935): twin-arginine translocase subunit TatC [K03118]
* tssI (QA635_18330): type VI secretion system tip protein TssI/VgrG [K11904]
* QA635_18310: type VI secretion system tube protein Hcp [K11903]
* tssM (QA635_18355): type VI secretion system membrane subunit TssM [K11891]
* tssL (QA635_18350): type VI secretion system protein TssL, long form [K11892]
* tssH (QA635_18290): type VI secretion system ATPase TssH [K11907]
